One subsystem of The Consensus Genome-Scale Metabolic Model of Yeast (hongzhonglu/digital_cell_course), a genome-scale metabolic model of Saccharomyces cerevisiae S288C: 21 reactions and 26 genes.

1. 5'-methylthioadenosine phosphorylase, EC 2.4.2.28
   5'-S-methyl-5'-thioadenosine + phosphate → adenine + S-methyl-5-thio-alpha-D-ribose 1-phosphate  (cytoplasm)
   Genes: MEU1 [YLR017W]
   Evidence: PMID 14506228

2. 5-methylthioribose-1-phosphate isomerase
   S-methyl-5-thio-alpha-D-ribose 1-phosphate ⇌ S-methyl-5-thio-D-ribulose 1-phosphate  (cytoplasm)
   Genes: MRI1 [YPR118W]
   Evidence: PMID 14506228

3. 5-methylthio-5-deoxy-D-ribulose 1-phosphate dehydratase
   S-methyl-5-thio-D-ribulose 1-phosphate → 5-(methylsulfanyl)-2,3-dioxopentyl phosphate + H2O  (cytoplasm)
   Genes: MDE1 [YJR024C]
   Evidence: PMID 14506228
   Note: MetaNetX ID curated (PR #220)

4. 2,3-diketo-5-methylthio-1-phosphopentane degradation reaction, EC 1.13.11.54, 3.1.3.77
   5-(methylsulfanyl)-2,3-dioxopentyl phosphate + 3 H2O → 4-methylthio-2-oxobutanoate + formate + 6 H+ + phosphate  (cytoplasm)
   Genes: UTR4 [YEL038W] and ADI1 [YMR009W]
   Evidence: PMID 14506228

5. 2-keto-4-methylthiobutyrate transamination
   4-methylthio-2-oxobutanoate + L-glutamate → 2-oxoglutarate + L-methionine  (cytoplasm)
   Genes: BAT1 [YHR208W] or BAT2 [YJR148W] or ARO8 [YGL202W] or ARO9 [YHR137W]
   Evidence: PMID 14506228

6. 2-aminobutanoate:2-oxoglutarate aminotransferase, EC 2.6.1.42
   2-oxobutanoate + L-glutamate ⇌ 2-oxoglutarate + 2-aminobutanoate  (cytoplasm)
   Note: added after the Biolog update (PR #149); 2-aminobutanoate_N Source

7. methionine adenosyltransferase, EC 2.5.1.6
   ATP + H2O + L-methionine → diphosphate + phosphate + S-adenosyl-L-methionine  (cytoplasm)
   Genes: SAM2 [YDR502C] or SAM1 [YLR180W]
   Evidence: PMID 194884

8. homocysteine S-methyltransferase, EC 2.1.1.10
   L-homocysteine + S-adenosyl-L-methionine → H+ + L-methionine + S-adenosyl-L-homocysteine  (cytoplasm)
   Genes: MHT1 [YLL062C] or SAM4 [YPL273W]
   Evidence: PMID 11013242

9. L-methionine:oxidized-thioredoxin S-oxidoreductase, EC 1.8.4.14
   H2O + L-methionine + TRX1 disulphide ⇌ H+ + TRX1 + L-Methionine S-oxide  (cytoplasm)
   Genes: YKL069W
   Note: added after new annotation (PR #142) | model.S(601,3569) curated (PR #222)

10. N-Acyl-Aliphatic-L-Amino Acid Amidohydrolase, EC 3.5.1.14
   H2O + N(alpha)-acetyl-L-methionine ⇌ acetate + L-methionine  (cytoplasm)
   Note: added after the Biolog update (PR #149); N(alpha)-acetyl-L-methionine_S Source

11. adenosylhomocysteinase, EC 3.3.1.1
   H2O + S-adenosyl-L-homocysteine → adenosine + L-homocysteine  (cytoplasm)
   Genes: SAH1 [YER043C]
   Evidence: PMID 15556636

12. methionine synthase, EC 2.1.1.14
   5-methyltetrahydrofolate + L-homocysteine → L-methionine + THF  (cytoplasm)
   Genes: MET6 [YER091C]
   Evidence: PMID 16083849
   Note: model.S(601,584) curated (PR #222)

13. Iron sulfur cluster assembly protein 2, mitochondrial (Iron sulfur cluster scaffold protein 2)
   S-sulfanyl-[L-cysteine desulfurase] + [disordered-form [Fe-S] cluster scaffold protein] → S-sulfanyl-[cysteine desulfurase]-[disordered-form scaffold protein] complex  (mitochondrion)
   Genes: ISU2 [YOR226C] or ISU1 [YPL135W]
   Note: added after new annotation (PR #142)

14. 3-Sulfino-L-alanine 4-carboxy-lyase, EC 3.13.1.-
   H2O + 3-sulfino-L-alanine → H+ + L-alanine + sulphite  (cytoplasm)
   Note: added after the Biolog update (PR #149); rhea:28278;3-sulfino-L-alanine_S Source | model.S(601,3735) curated (PR #222)

15. Amino-Acid N-Acetyltransferase
   coenzyme A + H+ + N-acetyl-L-cysteine ⇌ acetyl-CoA + L-cysteine  (cytoplasm)
   Note: added after the Biolog update (PR #149); bigg:RE2223M;N-acetyl-L-cysteine_S Source

16. homoserine O-trans-acetylase, EC 2.3.1.31
   acetyl-CoA + L-homoserine → coenzyme A + O-acetyl-L-homoserine  (cytoplasm)
   Genes: MET2 [YNL277W]
   Evidence: PMID 16232856

17. O-acetylhomoserine (thiol)-lyase, EC 2.5.1.47, 2.5.1.49
   hydrogen sulfide + O-acetyl-L-homoserine → acetate + L-homocysteine  (cytoplasm)
   Genes: MET17 [YLR303W]
   Evidence: PMID 15042590
   Note: model.S(601,655) curated (PR #222)

18. serine O-acetyltransferase
   acetyl-CoA + L-serine → coenzyme A + O-acetyl-L-serine  (cytoplasm)
   Genes: ARD1 [YHR013C] and NAT1 [YDL040C] and NAT5 [YOR253W]
   Evidence: PMID 8335636

19. O-succinylhomoserine lyase (L-cysteine), EC 4.4.1.1
   L-cysteine + O-succinyl-L-homoserine ⇌ H+ + L-cystathionine + succinate  (cytoplasm)
   Genes: HSU1 [YLL058W] or YML082W or CYS3 [YAL012W]
   Evidence: PMID 8511969

20. cystathionine g-lyase, EC 4.4.1.1
   H2O + L-cystathionine → 2-oxobutanoate + ammonium + L-cysteine  (cytoplasm)
   Genes: CYS3 [YAL012W]
   Evidence: PMID 1577698

21. L-cysteate bisulfite-lyase (deaminating), EC 4.4.1.25
   H2O + L-cysteate → ammonium + H+ + pyruvate + sulphite  (cytoplasm)
   Note: added after the Biolog update (PR #149); rhea:13441;L-cysteate_S Source | model.S(601,3772) curated (PR #222)

Subsystem: Cysteine and methionine metabolism